KBase model GCF_000317835.1: Transport, Inner Membrane
Organism: Deinococcus peraridilitoris DSM 19664
15 reactions and 53 genes.
The model file names no subsystems; reactions are grouped by the subsystem or pathway that their identifiers have in BiGG, VMH, KEGG or MetaCyc, so a group may be only a fragment of its pathway.

1. Cob(1)alamin transport via ABC system (rxn10147_c0), EC 3.6.3.33
   H2O [cytosol] + ATP [cytosol] + Cbl [extracellular space] => ADP [cytosol] + Phosphate [cytosol] + H+ [cytosol] + Cbl [cytosol]
   Genes: DEIPE_RS11230

2. ATP phosphohydrolase (glycerol-3-phosphate-importing) (rxn05158_c0), EC 3.6.3.20, 7.6.2.j
   H2O [cytosol] + ATP [cytosol] + Glycerol-3-phosphate [extracellular space] => ADP [cytosol] + Phosphate [cytosol] + H+ [cytosol] + Glycerol-3-phosphate [cytosol]
   Genes: (DEIPE_RS00255 and DEIPE_RS04450 and DEIPE_RS15255 and DEIPE_RS13325) or DEIPE_RS15265 or DEIPE_RS15260

3. nonpolar-amino-acid-transporting ATPase (rxn05161_c0), EC 3.6.3.22
   H2O [cytosol] + ATP [cytosol] + L-Leucine [extracellular space] => ADP [cytosol] + Phosphate [cytosol] + H+ [cytosol] + L-Leucine [cytosol]
   Genes: (DEIPE_RS05210 and DEIPE_RS05890 and DEIPE_RS04245 and DEIPE_RS01510 and DEIPE_RS09855 and DEIPE_RS04360) or (DEIPE_RS01490 and DEIPE_RS16920 and DEIPE_RS12840 and DEIPE_RS05910 and DEIPE_RS09875) or (DEIPE_RS05195 and DEIPE_RS04255 and DEIPE_RS05900 and DEIPE_RS01500 and DEIPE_RS04355) or (DEIPE_RS05215 and DEIPE_RS01505 and DEIPE_RS04250 and DEIPE_RS05895 and DEIPE_RS09860) or (DEIPE_RS04350 and DEIPE_RS04260 and DEIPE_RS09870 and DEIPE_RS05905 and DEIPE_RS01495 and DEIPE_RS05200)

4. arginine/ornithine antiporter (rxn10131_c0)
   L-Arginine [extracellular space] + Ornithine [cytosol] <=> L-Arginine [cytosol] + Ornithine [extracellular space]
   Genes: DEIPE_RS18090

5. ATP phosphohydrolase (taurine-importing) (rxn05172_c0), EC 3.6.3.36, 3.A.1.17.-
   H2O [cytosol] + ATP [cytosol] + Taurine [extracellular space] => ADP [cytosol] + Phosphate [cytosol] + H+ [cytosol] + Taurine [cytosol]
   Genes: DEIPE_RS10545

6. ATP phosphohydrolase (disaccharide-importing) (rxn05608_c0), EC 3.6.3.18
   H2O [cytosol] + ATP [cytosol] + Amylotriose [extracellular space] => ADP [cytosol] + Phosphate [cytosol] + H+ [cytosol] + Amylotriose [cytosol]
   Genes: DEIPE_RS13740 and DEIPE_RS13735 and DEIPE_RS17200 and DEIPE_RS19160 and DEIPE_RS19165 and DEIPE_RS17205 and DEIPE_RS19155 and DEIPE_RS13745 and DEIPE_RS17195 and DEIPE_RS21480

7. Maltose-ABC transport (rxn05170_c0), EC 3.6.3.18, 3.6.3.19, 3.A.1.1.-
   H2O [cytosol] + ATP [cytosol] + Maltose [extracellular space] => ADP [cytosol] + Phosphate [cytosol] + H+ [cytosol] + Maltose [cytosol]
   Genes: DEIPE_RS00225 or (DEIPE_RS13740 and DEIPE_RS13735 and DEIPE_RS17200 and DEIPE_RS19165 and DEIPE_RS19160 and DEIPE_RS17205 and DEIPE_RS19155 and DEIPE_RS13745 and DEIPE_RS17195 and DEIPE_RS21480)

8. Glycine betaine transport via ABC system (rxn05181_c0), EC 3.A.1.12.-
   H2O [cytosol] + ATP [cytosol] + BET [extracellular space] => ADP [cytosol] + Phosphate [cytosol] + H+ [cytosol] + BET [cytosol]
   Genes: DEIPE_RS21260

9. nonpolar-amino-acid-transporting ATPase (rxn05165_c0), EC 3.6.3.22
   H2O [cytosol] + ATP [cytosol] + L-Proline [extracellular space] => ADP [cytosol] + Phosphate [cytosol] + H+ [cytosol] + L-Proline [cytosol]
   Genes: DEIPE_RS21260

10. monosaccharide-transporting ATPase (rxn05160_c0), EC 3.6.3.17
   H2O [cytosol] + ATP [cytosol] + D-Ribose [extracellular space] => ADP [cytosol] + Phosphate [cytosol] + H+ [cytosol] + D-Ribose [cytosol]
   Genes: DEIPE_RS09920 and DEIPE_RS09910 and DEIPE_RS09915 and DEIPE_RS09905

11. maltohexaose transport via ABC system (rxn10174_c0)
   H2O [cytosol] + ATP [cytosol] + Maltohexaose [extracellular space] => ADP [cytosol] + Phosphate [cytosol] + H+ [cytosol] + Maltohexaose [cytosol]
   Genes: (DEIPE_RS17200 and DEIPE_RS19160 and DEIPE_RS13740) or (DEIPE_RS13735 and DEIPE_RS21480 and DEIPE_RS19165 and DEIPE_RS17195) or (DEIPE_RS13745 and DEIPE_RS17205 and DEIPE_RS19155)

12. nonpolar-amino-acid-transporting ATPase (rxn05179_c0), EC 3.6.3.22
   H2O [cytosol] + ATP [cytosol] + L-Isoleucine [extracellular space] => ADP [cytosol] + Phosphate [cytosol] + H+ [cytosol] + L-Isoleucine [cytosol]
   Genes: (DEIPE_RS05210 and DEIPE_RS05890 and DEIPE_RS04245 and DEIPE_RS01510 and DEIPE_RS09855 and DEIPE_RS04360) or (DEIPE_RS01490 and DEIPE_RS16920 and DEIPE_RS12840 and DEIPE_RS05910 and DEIPE_RS09875) or (DEIPE_RS05195 and DEIPE_RS04255 and DEIPE_RS05900 and DEIPE_RS01500 and DEIPE_RS04355) or (DEIPE_RS05215 and DEIPE_RS01505 and DEIPE_RS04250 and DEIPE_RS05895 and DEIPE_RS09860) or (DEIPE_RS04350 and DEIPE_RS04260 and DEIPE_RS09870 and DEIPE_RS05905 and DEIPE_RS01495 and DEIPE_RS05200)

13. nonpolar-amino-acid-transporting ATPase (rxn05168_c0), EC 3.6.3.22
   H2O [cytosol] + ATP [cytosol] + L-Valine [extracellular space] => ADP [cytosol] + Phosphate [cytosol] + H+ [cytosol] + L-Valine [cytosol]
   Genes: (DEIPE_RS05210 and DEIPE_RS05890 and DEIPE_RS04245 and DEIPE_RS01510 and DEIPE_RS09855 and DEIPE_RS04360) or (DEIPE_RS01490 and DEIPE_RS16920 and DEIPE_RS12840 and DEIPE_RS05910 and DEIPE_RS09875) or (DEIPE_RS05195 and DEIPE_RS04255 and DEIPE_RS05900 and DEIPE_RS01500 and DEIPE_RS04355) or (DEIPE_RS05215 and DEIPE_RS01505 and DEIPE_RS04250 and DEIPE_RS05895 and DEIPE_RS09860) or (DEIPE_RS04350 and DEIPE_RS04260 and DEIPE_RS09870 and DEIPE_RS05905 and DEIPE_RS01495 and DEIPE_RS05200)

14. thiamine transport via ABC system (rxn05177_c0), EC 7.6.2.p
   H2O [cytosol] + ATP [cytosol] + Thiamin [extracellular space] => ADP [cytosol] + Phosphate [cytosol] + H+ [cytosol] + Thiamin [cytosol]
   Genes: DEIPE_RS13995

15. D-glucose transport via PEP:Pyr PTS (rxn05226_c0)
   D-Glucose [extracellular space] + Phosphoenolpyruvate [cytosol] => Pyruvate [cytosol] + D-glucose-6-phosphate [cytosol]

Genes: DEIPE_RS11230, DEIPE_RS00255, DEIPE_RS04450, DEIPE_RS15255, DEIPE_RS13325, DEIPE_RS15265, DEIPE_RS15260, DEIPE_RS05210, DEIPE_RS05890, DEIPE_RS04245, DEIPE_RS01510, DEIPE_RS09855, DEIPE_RS04360, DEIPE_RS01490, DEIPE_RS16920, DEIPE_RS12840, DEIPE_RS05910, DEIPE_RS09875, DEIPE_RS05195, DEIPE_RS04255, DEIPE_RS05900, DEIPE_RS01500, DEIPE_RS04355, DEIPE_RS05215, DEIPE_RS01505, DEIPE_RS04250, DEIPE_RS05895, DEIPE_RS09860, DEIPE_RS04350, DEIPE_RS04260, DEIPE_RS09870, DEIPE_RS05905, DEIPE_RS01495, DEIPE_RS05200, DEIPE_RS18090, DEIPE_RS10545, DEIPE_RS13740, DEIPE_RS13735, DEIPE_RS17200, DEIPE_RS19160, DEIPE_RS19165, DEIPE_RS17205, DEIPE_RS19155, DEIPE_RS13745, DEIPE_RS17195, DEIPE_RS21480, DEIPE_RS00225, DEIPE_RS21260, DEIPE_RS09920, DEIPE_RS09910, DEIPE_RS09915, DEIPE_RS09905, DEIPE_RS13995